Lipoic acid metabolism - Variovorax paradoxus S110
KEGG pathway vap00785
Organism: Variovorax paradoxus S110 (Prokaryotes > Bacteria > Betaproteobacteria > Variovorax)
The steps and any description are KEGG's general ones. This genome's genes are matched to them by orthology.
Class: Metabolism > Metabolism of cofactors and vitamins

## Pyruvate oxidation, pyruvate => acetyl-CoA (module M00307, complete in this genome)
1) Pyruvate + Thiamin diphosphate => 2-(alpha-Hydroxyethyl)thiamine diphosphate. Pyruvate + Thiamin diphosphate <=> 2-(alpha-Hydroxyethyl)thiamine diphosphate + CO2 (R00014, EC 1.2.4.1). Catalysed by pyruvate dehydrogenase E1 component: Vapar_5334, Vapar_2162, Vapar_5149.
2) 2-(alpha-Hydroxyethyl)thiamine diphosphate + Enzyme N6-(lipoyl)lysine <=> [Dihydrolipoyllysine-residue acetyltransferase] S-acetyldihydrolipoyllysine + Thiamin diphosphate (R03270, EC 1.2.4.1). Catalysed by pyruvate dehydrogenase E1 component: Vapar_5334, Vapar_2162, Vapar_5149.
3) [Dihydrolipoyllysine-residue acetyltransferase] S-acetyldihydrolipoyllysine => Acetyl-CoA + Enzyme N6-(dihydrolipoyl)lysine. Acetyl-CoA + Enzyme N6-(dihydrolipoyl)lysine <=> CoA + [Dihydrolipoyllysine-residue acetyltransferase] S-acetyldihydrolipoyllysine (R02569, EC 2.3.1.12). Catalysed by pyruvate dehydrogenase E2 component (dihydrolipoyllysine-residue acetyltransferase): Vapar_5335, Vapar_2163.
Alternative to steps 1-3: Pyruvate => Acetyl-CoA. Pyruvate + CoA + NAD+ <=> Acetyl-CoA + CO2 + NADH + H+ (R00209, EC 1.2.1.104). Catalysed by pyruvate dehydrogenase E1 component: Vapar_5334, Vapar_2162, Vapar_5149; dihydrolipoyl dehydrogenase: Vapar_5336, Vapar_2165, Vapar_2173; pyruvate dehydrogenase E2 component (dihydrolipoyllysine-residue acetyltransferase): Vapar_5335, Vapar_2163.
4) Enzyme N6-(dihydrolipoyl)lysine <=> Enzyme N6-(lipoyl)lysine. Enzyme N6-(dihydrolipoyl)lysine + NAD+ <=> Enzyme N6-(lipoyl)lysine + NADH + H+ (R07618, EC 1.8.1.4). Catalysed by dihydrolipoyl dehydrogenase: Vapar_5336, Vapar_2165, Vapar_2173.

## Lipoic acid biosynthesis, plants and bacteria, octanoyl-ACP => dihydrolipoyl-E2/H (module M00881, complete in this genome)
1) Octanoyl-[acp] => [Lipoyl-carrier protein E2]-N6-octanoyl-L-lysine. Octanoyl-[acp] + Lipoyl-carrier protein E2 <=> [Lipoyl-carrier protein E2]-N6-octanoyl-L-lysine + Acyl-carrier protein (R12427, EC 2.3.1.181). Catalysed by lipoyl(octanoyl) transferase: Vapar_4880.
2) [Lipoyl-carrier protein E2]-N6-octanoyl-L-lysine => Enzyme N6-(dihydrolipoyl)lysine. [Lipoyl-carrier protein E2]-N6-octanoyl-L-lysine + [Fe-S] cluster scaffold protein carrying a [4Fe-4S]2+ cluster + 2 S-Adenosyl-L-methionine + 2 Reduced [2Fe-2S] ferredoxin + 8 H+ <=> Enzyme N6-(dihydrolipoyl)lysine + [Fe-S] cluster scaffold protein + 2 Hydrogen sulfide + 4 Fe2+ + 2 L-Methionine + 2 5'-Deoxyadenosine + 2 Oxidized [2Fe-2S] ferredoxin (R12423, EC 2.8.1.8). Catalysed by lipoyl synthase: Vapar_4881.
3) From the substrate of step 1: Octanoyl-[acp] => [Glycine cleavage system H]-N6-octanoyl-L-lysine. Octanoyl-[acp] + Glycine cleavage system H <=> [Glycine cleavage system H]-N6-octanoyl-L-lysine + Acyl-carrier protein (R12428, EC 2.3.1.181). Catalysed by lipoyl(octanoyl) transferase: Vapar_4880.
4) [Glycine cleavage system H]-N6-octanoyl-L-lysine => Dihydrolipoylprotein. [Glycine cleavage system H]-N6-octanoyl-L-lysine + [Fe-S] cluster scaffold protein carrying a [4Fe-4S]2+ cluster + 2 S-Adenosyl-L-methionine + 2 Reduced [2Fe-2S] ferredoxin + 8 H+ <=> Dihydrolipoylprotein + [Fe-S] cluster scaffold protein + 2 Hydrogen sulfide + 4 Fe2+ + 2 L-Methionine + 2 5'-Deoxyadenosine + 2 Oxidized [2Fe-2S] ferredoxin (R12424, EC 2.8.1.8). Catalysed by lipoyl synthase: Vapar_4881.

## Glycine cleavage system (module M00621, complete in this genome)
1) Glycine + Lipoylprotein <=> [Protein]-S8-aminomethyldihydrolipoyllysine + CO2 (R03425, EC 1.4.4.2). Catalysed by glycine cleavage system P protein (glycine dehydrogenase): Vapar_3301.
2) [Protein]-S8-aminomethyldihydrolipoyllysine + Tetrahydrofolate <=> Dihydrolipoylprotein + 5,10-Methylenetetrahydrofolate + Ammonia (R04125, EC 2.1.2.10). Catalysed by glycine cleavage system T protein (aminomethyltransferase): Vapar_3299.
3) Dihydrolipoylprotein <=> Lipoylprotein. Dihydrolipoylprotein + NAD+ <=> Lipoylprotein + NADH + H+ (R03815, EC 1.8.1.4). Catalysed by dihydrolipoyl dehydrogenase: Vapar_5336, Vapar_2165, Vapar_2173.
4) From the substrate of step 2: Glycine + Tetrahydrofolate => Ammonia + 5,10-Methylenetetrahydrofolate. Glycine + Tetrahydrofolate + NAD+ <=> 5,10-Methylenetetrahydrofolate + Ammonia + CO2 + NADH + H+ (R01221, EC 1.4.1.27). Catalysed by glycine cleavage system P protein (glycine dehydrogenase): Vapar_3301; dihydrolipoyl dehydrogenase: Vapar_5336, Vapar_2165, Vapar_2173; glycine cleavage system T protein (aminomethyltransferase): Vapar_3299; glycine cleavage system H protein: Vapar_3300.

## Further reactions
Links Enzyme N6-(dihydrolipoyl)lysine + 2-Methylpropanoyl-CoA and [Dihydrolipoyllysine-residue (2-methylpropanoyl)transferase] S-(2-methylpropanoyl)dihydrolipoyllysine. 2-Methylpropanoyl-CoA + Enzyme N6-(dihydrolipoyl)lysine <=> CoA + [Dihydrolipoyllysine-residue (2-methylpropanoyl)transferase] S-(2-methylpropanoyl)dihydrolipoyllysine (R02662, EC 2.3.1.168). Catalysed by 2-oxoisovalerate dehydrogenase E2 component (dihydrolipoyl transacylase): Vapar_1012.
Links Enzyme N6-(dihydrolipoyl)lysine + (S)-2-Methylbutanoyl-CoA and [Dihydrolipoyllysine-residue (2-methylpropanoyl)transferase] S-(2-methylbutanoyl)dihydrolipoyllysine. (S)-2-Methylbutanoyl-CoA + Enzyme N6-(dihydrolipoyl)lysine <=> CoA + [Dihydrolipoyllysine-residue (2-methylpropanoyl)transferase] S-(2-methylbutanoyl)dihydrolipoyllysine (R03174, EC 2.3.1.168). Catalysed by 2-oxoisovalerate dehydrogenase E2 component (dihydrolipoyl transacylase): Vapar_1012.
Links Enzyme N6-(dihydrolipoyl)lysine + 3-Methylbutanoyl-CoA and [Dihydrolipoyllysine-residue (2-methylpropanoyl)transferase] S-(3-methylbutanoyl)dihydrolipoyllysine. 3-Methylbutanoyl-CoA + Enzyme N6-(dihydrolipoyl)lysine <=> CoA + [Dihydrolipoyllysine-residue (2-methylpropanoyl)transferase] S-(3-methylbutanoyl)dihydrolipoyllysine (R04097, EC 2.3.1.168). Catalysed by 2-oxoisovalerate dehydrogenase E2 component (dihydrolipoyl transacylase): Vapar_1012.
2-Oxoglutarate + Thiamin diphosphate => 3-Carboxy-1-hydroxypropyl-ThPP. 2-Oxoglutarate + Thiamin diphosphate <=> 3-Carboxy-1-hydroxypropyl-ThPP + CO2 (R00621, EC 1.2.4.2). Catalysed by 2-oxoglutarate dehydrogenase E1 component: Vapar_2171.
3-Carboxy-1-hydroxypropyl-ThPP + Enzyme N6-(lipoyl)lysine <=> [Dihydrolipoyllysine-residue succinyltransferase] S-succinyldihydrolipoyllysine + Thiamin diphosphate (R03316, EC 1.2.4.2). Catalysed by 2-oxoglutarate dehydrogenase E1 component: Vapar_2171.
Links Thiamin diphosphate + 3-Methyl-2-oxobutanoic acid and 2-Methyl-1-hydroxypropyl-ThPP. 3-Methyl-2-oxobutanoic acid + Thiamin diphosphate <=> 2-Methyl-1-hydroxypropyl-ThPP + CO2 (R07599, EC 1.2.4.4). Catalysed by 2-oxoisovalerate dehydrogenase E1 component subunit alpha: Vapar_1010; 2-oxoisovalerate dehydrogenase E1 component subunit beta: Vapar_1011.
Links 2-Methyl-1-hydroxypropyl-ThPP + Enzyme N6-(lipoyl)lysine and Thiamin diphosphate + [Dihydrolipoyllysine-residue (2-methylpropanoyl)transferase] S-(2-methylpropanoyl)dihydrolipoyllysine. 2-Methyl-1-hydroxypropyl-ThPP + Enzyme N6-(lipoyl)lysine <=> [Dihydrolipoyllysine-residue (2-methylpropanoyl)transferase] S-(2-methylpropanoyl)dihydrolipoyllysine + Thiamin diphosphate (R07600, EC 1.2.4.4). Catalysed by 2-oxoisovalerate dehydrogenase E1 component subunit alpha: Vapar_1010; 2-oxoisovalerate dehydrogenase E1 component subunit beta: Vapar_1011.
Links Thiamin diphosphate + 4-Methyl-2-oxopentanoate and 3-Methyl-1-hydroxybutyl-ThPP. 4-Methyl-2-oxopentanoate + Thiamin diphosphate <=> 3-Methyl-1-hydroxybutyl-ThPP + CO2 (R07601, EC 1.2.4.4). Catalysed by 2-oxoisovalerate dehydrogenase E1 component subunit alpha: Vapar_1010; 2-oxoisovalerate dehydrogenase E1 component subunit beta: Vapar_1011.
Links 3-Methyl-1-hydroxybutyl-ThPP + Enzyme N6-(lipoyl)lysine and Thiamin diphosphate + [Dihydrolipoyllysine-residue (2-methylpropanoyl)transferase] S-(3-methylbutanoyl)dihydrolipoyllysine. 3-Methyl-1-hydroxybutyl-ThPP + Enzyme N6-(lipoyl)lysine <=> [Dihydrolipoyllysine-residue (2-methylpropanoyl)transferase] S-(3-methylbutanoyl)dihydrolipoyllysine + Thiamin diphosphate (R07602, EC 1.2.4.4). Catalysed by 2-oxoisovalerate dehydrogenase E1 component subunit alpha: Vapar_1010; 2-oxoisovalerate dehydrogenase E1 component subunit beta: Vapar_1011.
Links Thiamin diphosphate + (S)-3-Methyl-2-oxopentanoic acid and 2-Methyl-1-hydroxybutyl-ThPP. (S)-3-Methyl-2-oxopentanoic acid + Thiamin diphosphate <=> 2-Methyl-1-hydroxybutyl-ThPP + CO2 (R07603, EC 1.2.4.4). Catalysed by 2-oxoisovalerate dehydrogenase E1 component subunit alpha: Vapar_1010; 2-oxoisovalerate dehydrogenase E1 component subunit beta: Vapar_1011.
Links 2-Methyl-1-hydroxybutyl-ThPP + Enzyme N6-(lipoyl)lysine and Thiamin diphosphate + [Dihydrolipoyllysine-residue (2-methylpropanoyl)transferase] S-(2-methylbutanoyl)dihydrolipoyllysine. 2-Methyl-1-hydroxybutyl-ThPP + Enzyme N6-(lipoyl)lysine <=> [Dihydrolipoyllysine-residue (2-methylpropanoyl)transferase] S-(2-methylbutanoyl)dihydrolipoyllysine + Thiamin diphosphate (R07604, EC 1.2.4.4). Catalysed by 2-oxoisovalerate dehydrogenase E1 component subunit alpha: Vapar_1010; 2-oxoisovalerate dehydrogenase E1 component subunit beta: Vapar_1011.
[Dihydrolipoyllysine-residue succinyltransferase] S-glutaryldihydrolipoyllysine => Enzyme N6-(dihydrolipoyl)lysine + Glutaryl-CoA. Glutaryl-CoA + Enzyme N6-(dihydrolipoyl)lysine <=> CoA + [Dihydrolipoyllysine-residue succinyltransferase] S-glutaryldihydrolipoyllysine (R02571, EC 2.3.1.61). Catalysed by 2-oxoglutarate dehydrogenase E2 component (dihydrolipoamide succinyltransferase): Vapar_2172.
[Dihydrolipoyllysine-residue succinyltransferase] S-succinyldihydrolipoyllysine => Succinyl-CoA + Enzyme N6-(dihydrolipoyl)lysine. Succinyl-CoA + Enzyme N6-(dihydrolipoyl)lysine <=> CoA + [Dihydrolipoyllysine-residue succinyltransferase] S-succinyldihydrolipoyllysine (R02570, EC 2.3.1.61). Catalysed by 2-oxoglutarate dehydrogenase E2 component (dihydrolipoamide succinyltransferase): Vapar_2172.

## Modules complete in this genome
Glycine cleavage system (M00621)
Pyruvate oxidation, pyruvate => acetyl-CoA (M00307)
Lipoic acid biosynthesis, plants and bacteria, octanoyl-ACP => dihydrolipoyl-E2/H (M00881)
